One subsystem of 425254.0 (lanl/friendlyNets), a genome-scale metabolic model of Cellulosilyticum ruminicola: 3 reactions and 4 genes.
The model file names no subsystems; reactions are grouped by the subsystem or pathway that their identifiers have in BiGG, VMH, KEGG or MetaCyc, so a group may be only a fragment of its pathway.

1. oxaloacetate carboxy-lyase (pyruvate-forming), EC 1.1.1.38, 1.1.1.40, 4.1.1.112
   Oxaloacetate + H+ → CO2 + Pyruvate  (cytosol)
   Genes: WP_054742946.1

2. ATP:pyruvate,phosphate phosphotransferase, EC 2.7.9.1
   ATP + Phosphate + Pyruvate → PPi + AMP + Phosphoenolpyruvate + 2 H+  (cytosol)
   Genes: WP_054738780.1

3. Acetyl-CoA:formate C-acetyltransferase, EC 2.3.1.54
   Acetyl-CoA + Formate → CoA + Pyruvate  (cytosol)
   Genes: WP_054742891.1 or WP_054739834.1

Genes: WP_054742946.1, WP_054738780.1, WP_054742891.1, WP_054739834.1

Subsystem: Pyruvate metabolism